AGORA2 Escherichia coli KTE219: Selenoamino acid metabolism
Organism: Escherichia coli KTE219
3 reactions and 5 genes.

reaction | equation | compartment | EC | gene rule | PMID
SEAHCYSHYD: Se-Adenosylselenohomocysteine Hydrolase | Water + Se-Adenosylselenohomocysteine → Adenosine + Selenohomocysteine | cytosol | 3.3.1.1 | WP_001540240.1 or A17C_RS05070 | -
SELADT: Selenate Adenylyltransferase | ATP + proton + selenate → Adenylylselenate + Diphosphate | cytosol | 2.7.7.4 | WP_001259305.1 | -
SELNPS: Selenophosphate Synthase | ATP + Water + Selenide → AMP + hydrogenphosphate + Selenophosphate | cytosol | 2.7.9.3 | A17C_RS15940 or WP_000371924.1 | -